RA11 (SystemsBioinformatics/pub-data): L-tyrosine degradation I
Organism: Pseudomonas putida KT2440
4 reactions and 5 genes.

reaction | equation | compartment | EC | gene rule | PMID
tyrosine aminotransferase;L-tyrosine:2-oxoglutarate aminotransferase;tyrosine/phenylalanine aminotransferase | 2-oxoglutarate + L-tyrosine <=> L-glutamate + 4-hydroxyphenylpyruvate | system | 2.6.1.57, 2.6.1.5 | PP_1972 or PP_3590 | -
4-hydroxyphenylpyruvate dioxygenase | oxygen + 4-hydroxyphenylpyruvate => CO2 + homogentisate | system | 1.13.11.27 | PP_3433 | -
homogentisate oxygenase;homogentisate 1,2-dioxygenase;homogentisate dioxygenase | homogentisate + oxygen => 4-maleyl-acetoacetate + H+ | system | 1.13.11.5 | PP_4621 | -
fumarylacetoacetate hydrolase | 4-fumaryl-acetoacetate + H2O => acetoacetate + fumarate + H+ | system | 3.7.1.2 | PP_4620 | -

Genes: PP_1972, PP_3590, PP_3433, PP_4620, PP_4621